Propanoate metabolism in an organism or community that the file does not name
Subsystem of bin13_IDBA_re-assembly_contigs.fa_assembly.RAST.mdl (vicru93/Community-scale-metabolic-modelling-in-AD), a genome-scale metabolic model of an organism or community that the file does not name. It holds 4 reactions and 9 genes.
The model file names no subsystems; reactions are grouped by the subsystem or pathway that their identifiers have in BiGG, VMH, KEGG or MetaCyc, so a group may be only a fragment of its pathway.

reaction | equation | compartment | EC | gene rule | PMID
rxn00748_c0: glycerone-phosphate phosphate-lyase (methylglyoxal-forming) | Glycerone-phosphate -> Phosphate + 2-Oxopropanal | cytosol | 4.2.3.3 | bin13_IDBA_re-assembly_contigs.fa_assembly.RAST.CDS.701 and bin13_IDBA_re-assembly_contigs.fa_assembly.RAST.CDS.701_mRNA | -
rxn01710_c0: Propane-1,3-diol:NAD+ 1-oxidoreductase | NADH + H+ + Propanal <-> NAD + Optal | cytosol | 1.1.1.202, 1.1.1.1 | bin13_IDBA_re-assembly_contigs.fa_assembly.RAST.CDS.1744 | -
rxn00990_c0: Acetoacetyl-CoA:acetate CoA-transferase | Acetate + Acetoacetyl-CoA -> Acetyl-CoA + Acetoacetate | cytosol | 2.8.3.-, 2.8.3.8 | bin13_IDBA_re-assembly_contigs.fa_assembly.RAST.CDS.1179_mRNA and bin13_IDBA_re-assembly_contigs.fa_assembly.RAST.CDS.1179 and bin13_IDBA_re-assembly_contigs.fa_assembly.RAST.CDS.1188 and bin13_IDBA_re-assembly_contigs.fa_assembly.RAST.CDS.1188_mRNA | -
rxn14178_c0: 2-oxobutanoate:ferredoxin 2-oxidoreductase (CoA-propanoylating) | CoA + 2-Oxobutyrate + 2 Oxidizedferredoxin -> CO2 + H+ + Propionyl-CoA + 2 Reducedferredoxin | cytosol | 1.2.7.1, 1.2.7.2 | bin13_IDBA_re-assembly_contigs.fa_assembly.RAST.CDS.1492_mRNA and bin13_IDBA_re-assembly_contigs.fa_assembly.RAST.CDS.1492 | -

Genes: bin13_IDBA_re-assembly_contigs.fa_assembly.RAST.CDS.701, bin13_IDBA_re-assembly_contigs.fa_assembly.RAST.CDS.701_mRNA, bin13_IDBA_re-assembly_contigs.fa_assembly.RAST.CDS.1744, bin13_IDBA_re-assembly_contigs.fa_assembly.RAST.CDS.1179_mRNA, bin13_IDBA_re-assembly_contigs.fa_assembly.RAST.CDS.1179, bin13_IDBA_re-assembly_contigs.fa_assembly.RAST.CDS.1188, bin13_IDBA_re-assembly_contigs.fa_assembly.RAST.CDS.1188_mRNA, bin13_IDBA_re-assembly_contigs.fa_assembly.RAST.CDS.1492_mRNA, bin13_IDBA_re-assembly_contigs.fa_assembly.RAST.CDS.1492